One subsystem of AGORA2 Streptococcus pneumoniae GA16531, a genome-scale metabolic model of Streptococcus pneumoniae GA16531, version 2.01: 8 reactions and 2 genes.

- Water + Melibiose => D-Galactose + D-glucose in the cytosol. a-galactosidase (melibiose) (EC 3.2.1.22), encoded by SPAR40_RS12930 or SPAR40_RS14405.
- Water + Stachyose <=> D-Galactose + Raffinose in the cytosol. a-galactosidase (stachyose) (EC 3.2.1.22), encoded by SPAR40_RS14405 or SPAR40_RS12930.
- Water + Raffinose => D-Galactose + Sucrose in the cytosol. Raffinose galactohydrolase (EC 3.2.1.22), encoded by SPAR40_RS14405 or SPAR40_RS12930.
- Water + Sucrose => D-Fructose + D-glucose in the cytosol. sucrose hydrolyzing enzyme (EC 3.2.1.26), no gene assigned.
- 29 Water + Chicory inulin => 29 D-Fructose + D-glucose in the cytosol. Inulin degradation by beta-2->1-fructanase, no gene assigned.
- 2 Water + Kestose (2 fru, 1 glc inulin-type fructo-oligosaccharide) => 2 D-Fructose + D-glucose in the extracellular space. Beta-2-1 fructan degradation, extracellular (EC 3.2.1.65), no gene assigned.
- 4 Water + Kestopentaose (4 fru, 1 glc inulin-type fructo-oligosaccharide) => 4 D-Fructose + D-glucose in the extracellular space. Beta-2-1 fructan degradation, extracellular (EC 3.2.1.65), no gene assigned.
- 3 Water + Kestotetraose (3 fru, 1 glc inulin-type fructo-oligosaccharide) => 3 D-Fructose + D-glucose in the extracellular space. Beta-2-1 fructan degradation, extracellular (EC 3.2.1.65), no gene assigned.

Subsystem: Plant polysaccharide degradation